Pathway: Biosynthesis of cofactors - Listeria monocytogenes HCC23 (serotype 4a)
KEGG pathway lmh01240
Organism: Listeria monocytogenes HCC23 (serotype 4a) (Prokaryotes > Bacteria > Bacilli > Listeria)
The steps and any description are KEGG's general ones. This genome's genes are matched to them by orthology.
Class: Pathway map

Cobalamin biosynthesis, anaerobic, uroporphyrinogen III => sirohydrochlorin => cobyrinate a,c-diamide (module M00924, complete in this genome)
1. Uroporphyrinogen III => Precorrin 2. 2 S-Adenosyl-L-methionine + Uroporphyrinogen III <=> 2 S-Adenosyl-L-homocysteine + Precorrin 2 (R03194, EC 2.1.1.107). Catalysed by uroporphyrinogen III methyltransferase / synthase: LMHCC_1450.
2. Precorrin 2 => Sirohydrochlorin. Precorrin 2 + NAD+ <=> Sirohydrochlorin + NADH + H+ (R03947, EC 1.3.1.76). Catalysed by precorrin-2 dehydrogenase: LMHCC_1510.
3. Sirohydrochlorin => Cobalt-sirohydrochlorin. Sirohydrochlorin + Cobalt ion <=> Cobalt-sirohydrochlorin + 2 H+ (R05807, EC 4.99.1.3). Catalysed by sirohydrochlorin cobaltochelatase: cbiK (LMHCC_1449).
4. Cobalt-sirohydrochlorin => Cobalt-factor III. Cobalt-sirohydrochlorin + S-Adenosyl-L-methionine <=> Cobalt-factor III + S-Adenosyl-L-homocysteine (R05808, EC 2.1.1.151). Catalysed by precorrin-2/cobalt-factor-2 C20-methyltransferase: cbiL (LMHCC_1448).
5. Cobalt-factor III => Cobalt-precorrin 4. S-Adenosyl-L-methionine + Cobalt-factor III + Reduced acceptor <=> S-Adenosyl-L-homocysteine + Cobalt-precorrin 4 + Acceptor (R11580, EC 2.1.1.272). Catalysed by precorrin-3B C17-methyltransferase / cobalt-factor III methyltransferase: cbiH (LMHCC_1452).
6. Cobalt-precorrin 4 => Cobalt-precorrin 5A. Cobalt-precorrin 4 + S-Adenosyl-L-methionine <=> Cobalt-precorrin 5A + S-Adenosyl-L-homocysteine (R05810, EC 2.1.1.271). Catalysed by precorrin-4/cobalt-precorrin-4 C11-methyltransferase: cbiF (LMHCC_1454).
7. Cobalt-precorrin 5A => Cobalt-precorrin 5B. Cobalt-precorrin 5A + H2O <=> Cobalt-precorrin 5B + Acetaldehyde (R07772, EC 3.7.1.12). Catalysed by cobalt-precorrin 5A hydrolase: cbiG (LMHCC_1453).
8. Cobalt-precorrin 5B => Cobalt-precorrin 6. Cobalt-precorrin 5B + S-Adenosyl-L-methionine <=> Cobalt-precorrin 6 + S-Adenosyl-L-homocysteine (R07773, EC 2.1.1.195). Catalysed by cobalt-precorrin-5B (C1)-methyltransferase: cbiD (LMHCC_1457).
9. Cobalt-precorrin 6 => Cobalt-dihydro-precorrin 6. Cobalt-precorrin 6 + NADH + H+ <=> Cobalt-dihydro-precorrin 6 + NAD+ (R05812, EC 1.3.1.106). Catalysed by precorrin-6A/cobalt-precorrin-6A reductase: cbiJ (LMHCC_1451).
10. Cobalt-dihydro-precorrin 6 => Cobalt-precorrin 7. Cobalt-dihydro-precorrin 6 + S-Adenosyl-L-methionine <=> Cobalt-precorrin 7 + S-Adenosyl-L-homocysteine + CO2 (R07774, EC 2.1.1.196). Catalysed by cobalt-precorrin-6B (C15)-methyltransferase: cbiT (LMHCC_1455).
11. Cobalt-precorrin 7 => Cobalt-precorrin 8. Cobalt-precorrin 7 + S-Adenosyl-L-methionine <=> Cobalt-precorrin 8 + S-Adenosyl-L-homocysteine (R07775, EC 2.1.1.289). Catalysed by cobalt-precorrin-7 (C5)-methyltransferase: cbiE (LMHCC_1456).
12. Cobalt-precorrin 8 <=> Cobyrinate (R05814, EC 5.4.99.60). Catalysed by precorrin-8X/cobalt-precorrin-8 methylmutase: cbiC (LMHCC_1458).
13. Cobyrinate => Cob(II)yrinate a,c diamide. Cobyrinate + 2 L-Glutamine + 2 ATP + 2 H2O <=> Cob(II)yrinate a,c diamide + 2 L-Glutamate + 2 ADP + 2 Orthophosphate (R05815, EC 6.3.5.11). Catalysed by cobyrinic acid a,c-diamide synthase: cbiA (LMHCC_1460).

Menaquinone biosynthesis, chorismate (+ polyprenyl-PP) => menaquinol (module M00116, complete in this genome)
1. Chorismate <=> Isochorismate (R01717, EC 5.4.4.2). Catalysed by menaquinone-specific isochorismate synthase: LMHCC_0890.
2. Isochorismate => 2-Succinyl-5-enolpyruvyl-6-hydroxy-3-cyclohexene-1-carboxylate. Isochorismate + 2-Oxoglutarate <=> 2-Succinyl-5-enolpyruvyl-6-hydroxy-3-cyclohexene-1-carboxylate + CO2 (R08165, EC 2.2.1.9). Catalysed by 2-succinyl-5-enolpyruvyl-6-hydroxy-3-cyclohexene-1-carboxylate synthase: menD (LMHCC_0891).
3. 2-Succinyl-5-enolpyruvyl-6-hydroxy-3-cyclohexene-1-carboxylate => (1R,6R)-6-Hydroxy-2-succinylcyclohexa-2,4-diene-1-carboxylate. 2-Succinyl-5-enolpyruvyl-6-hydroxy-3-cyclohexene-1-carboxylate <=> (1R,6R)-6-Hydroxy-2-succinylcyclohexa-2,4-diene-1-carboxylate + Pyruvate (R08166, EC 4.2.99.20). Catalysed by 2-succinyl-6-hydroxy-2,4-cyclohexadiene-1-carboxylate synthase: LMHCC_0892.
4. (1R,6R)-6-Hydroxy-2-succinylcyclohexa-2,4-diene-1-carboxylate => 2-Succinylbenzoate. 2-Succinylbenzoate + H2O <=> (1R,6R)-6-Hydroxy-2-succinylcyclohexa-2,4-diene-1-carboxylate (R04031, EC 4.2.1.113). Catalysed by o-succinylbenzoate synthase: menC (LMHCC_0079).
5. 2-Succinylbenzoate => 2-Succinylbenzoyl-CoA. ATP + 2-Succinylbenzoate + CoA <=> AMP + Diphosphate + 2-Succinylbenzoyl-CoA (R04030, EC 6.2.1.26). Catalysed by o-succinylbenzoate---CoA ligase: menE (LMHCC_0894).
6. 2-Succinylbenzoyl-CoA => 1,4-Dihydroxy-2-naphthoyl-CoA. 2-Succinylbenzoyl-CoA <=> 1,4-Dihydroxy-2-naphthoyl-CoA + H2O (R07263, EC 4.1.3.36). Catalysed by naphthoate synthase: menB (LMHCC_0893).
7. 1,4-Dihydroxy-2-naphthoyl-CoA => 1,4-Dihydroxy-2-naphthoate. 1,4-Dihydroxy-2-naphthoyl-CoA + H2O <=> 1,4-Dihydroxy-2-naphthoate + CoA (R07262, EC 3.1.2.28). Catalysed by 1,4-dihydroxy-2-naphthoyl-CoA hydrolase: LMHCC_0213.
8. 1,4-Dihydroxy-2-naphthoate + all-trans-Polyprenyl diphosphate => Demethylmenaquinol. all-trans-Polyprenyl diphosphate + 1,4-Dihydroxy-2-naphthoate <=> Demethylmenaquinol + Diphosphate + CO2 (R10757, EC 2.5.1.74). Catalysed by 1,4-dihydroxy-2-naphthoate polyprenyltransferase: menA (LMHCC_0889).
9. Demethylmenaquinol => Menaquinol. Demethylmenaquinol + S-Adenosyl-L-methionine <=> Menaquinol + S-Adenosyl-L-homocysteine (R09736, EC 2.1.1.163). Catalysed by demethylmenaquinone methyltransferase / 2-methoxy-6-polyprenyl-1,4-benzoquinol methylase: menG (LMHCC_0625).

Heme biosynthesis, bacteria, glutamyl-tRNA => coproporphyrin III => heme (module M00926, complete in this genome)
1. L-Glutamyl-tRNA(Glu) => (S)-4-Amino-5-oxopentanoate. L-Glutamyl-tRNA(Glu) + NADPH + H+ <=> (S)-4-Amino-5-oxopentanoate + tRNA(Glu) + NADP+ (R04109, EC 1.2.1.70). Catalysed by glutamyl-tRNA reductase: hemA (LMHCC_1012).
2. (S)-4-Amino-5-oxopentanoate => 5-Aminolevulinate. 5-Aminolevulinate <=> (S)-4-Amino-5-oxopentanoate (R02272, EC 5.4.3.8). Catalysed by glutamate-1-semialdehyde 2,1-aminomutase: LMHCC_0879, hemL (LMHCC_1016).
3. 5-Aminolevulinate => Porphobilinogen. 2 5-Aminolevulinate <=> Porphobilinogen + 2 H2O (R00036, EC 4.2.1.24). Catalysed by porphobilinogen synthase: hemB (LMHCC_1015).
4. Porphobilinogen => Hydroxymethylbilane. 4 Porphobilinogen + H2O <=> Hydroxymethylbilane + 4 Ammonia (R00084, EC 2.5.1.61). Catalysed by hydroxymethylbilane synthase: hemC (LMHCC_1013).
5. Hydroxymethylbilane => Uroporphyrinogen III. Hydroxymethylbilane <=> Uroporphyrinogen III + H2O (R03165, EC 4.2.1.75). Catalysed by uroporphyrinogen-III synthase: hemD (LMHCC_1014); uroporphyrinogen III methyltransferase / synthase: LMHCC_1450.
6. Uroporphyrinogen III => Coproporphyrinogen III. Uroporphyrinogen III <=> Coproporphyrinogen III + 4 CO2 (R03197, EC 4.1.1.37). Catalysed by uroporphyrinogen decarboxylase: hemE (LMHCC_0330).
7. Coproporphyrinogen III => Coproporphyrin III. Coproporphyrinogen III + 3 Oxygen <=> Coproporphyrin III + 3 Hydrogen peroxide (R04178, EC 1.3.3.15). Catalysed by protoporphyrinogen/coproporphyrinogen III oxidase: hemG (LMHCC_1742).
8. Coproporphyrin III => Fe-coproporphyrin III. Fe-coproporphyrin III + 2 H+ <=> Coproporphyrin III + Fe2+ (R11329, EC 4.99.1.9). Catalysed by protoporphyrin/coproporphyrin ferrochelatase: hemH (LMHCC_0331).
9. Fe-coproporphyrin III => Heme. Fe-coproporphyrin III + 2 Hydrogen peroxide <=> Heme + 2 CO2 + 4 H2O (R11522, EC 1.3.98.5). Catalysed by hydrogen peroxide-dependent heme synthase: LMHCC_0433.

Pyrimidine ribonucleotide biosynthesis, UMP => UDP/UTP,CDP/CTP (module M00052, complete in this genome)
1. UMP <=> UDP. ATP + UMP <=> ADP + UDP (R00158, EC 2.7.4.22). Catalysed by uridylate kinase: pyrH (LMHCC_1257).
2. UDP <=> UTP. ATP + UDP <=> ADP + UTP (R00156, EC 2.7.4.6). Catalysed by nucleoside-diphosphate kinase: LMHCC_0627.
3. UTP => CTP. ATP + UTP + Ammonia <=> ADP + Orthophosphate + CTP (R00571, EC 6.3.4.2). Catalysed by CTP synthase: pyrG (LMHCC_0037). Alternatively: ATP + UTP + L-Glutamine + H2O <=> ADP + Orthophosphate + CTP + L-Glutamate (R00573, EC 6.3.4.2). Catalysed by CTP synthase: pyrG.
4. CTP <=> CDP. ATP + CDP <=> ADP + CTP (R00570, EC 2.7.4.6). Catalysed by nucleoside-diphosphate kinase: LMHCC_0627.

NAD biosynthesis, aspartate => quinolinate => NAD (module M00115, complete in this genome)
1. L-Aspartate => Iminoaspartate. L-Aspartate + Oxygen <=> Iminoaspartate + Hydrogen peroxide (R00481, EC 1.4.3.16). Catalysed by L-aspartate oxidase: nadB (LMHCC_0537).
2. Iminoaspartate => Quinolinate. Quinolinate + 2 H2O + Orthophosphate <=> Iminoaspartate + Glycerone phosphate (R04292, EC 2.5.1.72). Catalysed by quinolinate synthase: nadA (LMHCC_0535).
3. Quinolinate => Nicotinate D-ribonucleotide. Nicotinate D-ribonucleotide + Diphosphate + CO2 <=> Quinolinate + 5-Phospho-alpha-D-ribose 1-diphosphate (R03348, EC 2.4.2.19). Catalysed by nicotinate-nucleotide pyrophosphorylase (carboxylating): nadC (LMHCC_0536).
4. Nicotinate D-ribonucleotide => Deamino-NAD+. ATP + Nicotinate D-ribonucleotide <=> Diphosphate + Deamino-NAD+ (R03005, EC 2.7.7.18). Catalysed by nicotinate-nucleotide adenylyltransferase: nadD (LMHCC_1082).
5. Deamino-NAD+ => NAD+. ATP + Deamino-NAD+ + Ammonia <=> AMP + Diphosphate + NAD+ (R00189, EC 6.3.1.5). Catalysed by NAD+ synthase: nadE (LMHCC_1540).

Pantothenate biosynthesis, valine/L-aspartate => pantothenate (module M00119, complete in this genome)
1. L-Valine <=> 3-Methyl-2-oxobutanoic acid. L-Valine + 2-Oxoglutarate <=> 3-Methyl-2-oxobutanoic acid + L-Glutamate (R01214, EC 2.6.1.42). Catalysed by branched-chain amino acid aminotransferase: ilvE (LMHCC_1644).
2. 3-Methyl-2-oxobutanoic acid => 2-Dehydropantoate. 5,10-Methylenetetrahydrofolate + 3-Methyl-2-oxobutanoic acid + H2O <=> Tetrahydrofolate + 2-Dehydropantoate (R01226, EC 2.1.2.11). Catalysed by 3-methyl-2-oxobutanoate hydroxymethyltransferase: panB (LMHCC_0655).
3. 2-Dehydropantoate => (R)-Pantoate. (R)-Pantoate + NADP+ <=> 2-Dehydropantoate + NADPH + H+ (R02472, EC 1.1.1.169). Catalysed by 2-dehydropantoate 2-reductase: panE (LMHCC_0514).
4. New starting compound: L-Aspartate => beta-Alanine. L-Aspartate <=> beta-Alanine + CO2 (R00489, EC 4.1.1.11). Catalysed by aspartate 1-decarboxylase: panD (LMHCC_0657).
5. (R)-Pantoate + beta-Alanine => Pantothenate. ATP + (R)-Pantoate + beta-Alanine <=> AMP + Diphosphate + Pantothenate (R02473, EC 6.3.2.1). Catalysed by pantoate--beta-alanine ligase: panC (LMHCC_0656).

Coenzyme A biosynthesis, pantothenate => CoA (module M00120, complete in this genome)
1. Pantothenate => D-4'-Phosphopantothenate. ATP + Pantothenate <=> ADP + D-4'-Phosphopantothenate (R03018, EC 2.7.1.33). Catalysed by type I pantothenate kinase: coaA (LMHCC_1699); type III pantothenate kinase: LMHCC_2422.
2. D-4'-Phosphopantothenate => (R)-4'-Phosphopantothenoyl-L-cysteine. CTP + D-4'-Phosphopantothenate + L-Cysteine <=> CMP + Diphosphate + (R)-4'-Phosphopantothenoyl-L-cysteine (R04231, EC 6.3.2.5). Catalysed by phosphopantothenoylcysteine decarboxylase / phosphopantothenate---cysteine ligase: coaBC (LMHCC_0731).
3. (R)-4'-Phosphopantothenoyl-L-cysteine => Pantetheine 4'-phosphate. (R)-4'-Phosphopantothenoyl-L-cysteine <=> Pantetheine 4'-phosphate + CO2 (R03269, EC 4.1.1.36). Catalysed by phosphopantothenoylcysteine decarboxylase / phosphopantothenate---cysteine ligase: coaBC.
4. Pantetheine 4'-phosphate => Dephospho-CoA. ATP + Pantetheine 4'-phosphate <=> Diphosphate + Dephospho-CoA (R03035, EC 2.7.7.3). Catalysed by pantetheine-phosphate adenylyltransferase: coaD (LMHCC_0508).
5. Dephospho-CoA => CoA. ATP + Dephospho-CoA <=> ADP + CoA (R00130, EC 2.7.1.24). Catalysed by dephospho-CoA kinase: coaE (LMHCC_1006).

Molybdenum cofactor biosynthesis, GTP => molybdenum cofactor (module M00880, complete in this genome)
1. GTP => (8S)-3',8-Cyclo-7,8-dihydroguanosine 5'-triphosphate. GTP + S-Adenosyl-L-methionine + Reduced acceptor <=> (8S)-3',8-Cyclo-7,8-dihydroguanosine 5'-triphosphate + 5'-Deoxyadenosine + L-Methionine + Acceptor (R09394, EC 4.1.99.22). Catalysed by GTP 3',8-cyclase: moaA (LMHCC_1581).
2. (8S)-3',8-Cyclo-7,8-dihydroguanosine 5'-triphosphate => Precursor Z. (8S)-3',8-Cyclo-7,8-dihydroguanosine 5'-triphosphate + H2O <=> Precursor Z + Diphosphate (R11372, EC 4.6.1.17). Catalysed by cyclic pyranopterin monophosphate synthase: moaC (LMHCC_1582).
3. Precursor Z => Molybdopterin. Precursor Z + 2 Thiocarboxy-[sulfur-carrier protein] <=> Molybdopterin + 2 Sulfur-carrier protein (R09395, EC 2.8.1.12). Catalysed by molybdopterin synthase catalytic subunit: moaE (LMHCC_1584).
4. Molybdopterin => Adenylated molybdopterin. ATP + Molybdopterin <=> Diphosphate + Adenylated molybdopterin (R09726, EC 2.7.7.75). Catalysed by molybdopterin adenylyltransferase: LMHCC_1580.
5. Adenylated molybdopterin => Molybdoenzyme molybdenum cofactor. Adenylated molybdopterin + Molybdate <=> Molybdoenzyme molybdenum cofactor + AMP + H2O (R09735, EC 2.10.1.1). Catalysed by molybdopterin molybdotransferase: LMHCC_1586.

Adenine ribonucleotide biosynthesis, IMP => ADP,ATP (module M00049, complete in this genome)
1. IMP => N6-(1,2-Dicarboxyethyl)-AMP. GTP + IMP + L-Aspartate <=> GDP + Orthophosphate + N6-(1,2-Dicarboxyethyl)-AMP (R01135, EC 6.3.4.4). Catalysed by adenylosuccinate synthase: purA (LMHCC_2614).
2. N6-(1,2-Dicarboxyethyl)-AMP => AMP. N6-(1,2-Dicarboxyethyl)-AMP <=> Fumarate + AMP (R01083, EC 4.3.2.2). Catalysed by adenylosuccinate lyase: purB (LMHCC_0791).
3. AMP => ADP. ATP + AMP <=> 2 ADP (R00127, EC 2.7.4.3). Catalysed by adenylate kinase: LMHCC_2923.
4. ADP => ATP. ATP + NDP <=> ADP + Nucleoside triphosphate (R00331, EC 2.7.4.6). Catalysed by nucleoside-diphosphate kinase: LMHCC_0627.

C1-unit interconversion, prokaryotes (module M00140, complete in this genome)
1. Tetrahydrofolate => 5,10-Methylenetetrahydrofolate. 5,10-Methylenetetrahydrofolate + Glycine + H2O <=> Tetrahydrofolate + L-Serine (R00945, EC 2.1.2.1). Catalysed by glycine hydroxymethyltransferase: glyA (LMHCC_0058).
2. 5,10-Methylenetetrahydrofolate <=> 5,10-Methenyltetrahydrofolate. 5,10-Methylenetetrahydrofolate + NADP+ <=> 5,10-Methenyltetrahydrofolate + NADPH (R01220, EC 1.5.1.5). Catalysed by methylenetetrahydrofolate dehydrogenase (NADP+) / methenyltetrahydrofolate cyclohydrolase: LMHCC_1211.
3. 5,10-Methenyltetrahydrofolate <=> 10-Formyltetrahydrofolate. 5,10-Methenyltetrahydrofolate + H2O <=> 10-Formyltetrahydrofolate + H+ (R01655, EC 3.5.4.9). Catalysed by methylenetetrahydrofolate dehydrogenase (NADP+) / methenyltetrahydrofolate cyclohydrolase: LMHCC_1211.
4. 10-Formyltetrahydrofolate => Tetrahydrofolate. Tetrahydrofolate + Formate + ATP <=> ADP + Orthophosphate + 10-Formyltetrahydrofolate (R00943, EC 6.3.4.3). Catalysed by formate--tetrahydrofolate ligase: fhs (LMHCC_0680).

Heme biosynthesis, plants and bacteria, glutamate => heme (module M00121, partly present)
1. L-Glutamate => L-Glutamyl-tRNA(Glu). tRNA(Glu) + L-Glutamate + ATP <=> L-Glutamyl-tRNA(Glu) + Diphosphate + AMP (R05578, EC 6.1.1.24). Catalysed by nondiscriminating glutamyl-tRNA synthetase: gltX (LMHCC_2403).
2. L-Glutamyl-tRNA(Glu) => (S)-4-Amino-5-oxopentanoate. Reaction R04109 (hemA), as in step 1 of module M00926.
3. (S)-4-Amino-5-oxopentanoate => 5-Aminolevulinate. Reaction R02272 (LMHCC_0879, hemL), as in step 2 of module M00926.
4. 5-Aminolevulinate => Porphobilinogen. Reaction R00036 (hemB), as in step 3 of module M00926.
5. Porphobilinogen => Hydroxymethylbilane. Reaction R00084 (hemC), as in step 4 of module M00926.
6. Hydroxymethylbilane => Uroporphyrinogen III. Reaction R03165 (hemD, LMHCC_1450), as in step 5 of module M00926.
7. Uroporphyrinogen III => Coproporphyrinogen III. Reaction R03197 (hemE), as in step 6 of module M00926.
8. Coproporphyrinogen III => Protoporphyrinogen IX. Coproporphyrinogen III + 2 S-Adenosyl-L-methionine <=> Protoporphyrinogen IX + 2 CO2 + 2 L-Methionine + 2 5'-Deoxyadenosine (R06895, EC 1.3.98.3). Catalysed by oxygen-independent coproporphyrinogen III oxidase: LMHCC_1094.
9. Protoporphyrinogen IX => Protoporphyrin. Protoporphyrinogen IX + 3 Oxygen <=> Protoporphyrin + 3 Hydrogen peroxide (R03222, EC 1.3.3.4). Catalysed by protoporphyrinogen/coproporphyrinogen III oxidase: hemG.
10. Protoporphyrin => Heme. Protoporphyrin + Fe2+ <=> Heme + 2 H+ (R00310, EC 4.98.1.1). Catalysed by protoporphyrin/coproporphyrin ferrochelatase: hemH.

Cobalamin biosynthesis, cobyrinate a,c-diamide => cobalamin (module M00122, partly present)
1. Cob(II)yrinate a,c diamide => Adenosyl cobyrinate a,c diamide. 2 ATP + 2 Cob(II)yrinate a,c diamide + [Reduced NADPH---hemoprotein reductase] <=> 2 Triphosphate + 2 Adenosyl cobyrinate a,c diamide + [Oxidized NADPH---hemoprotein reductase] (R12184, EC 2.5.1.17). Catalysed by cob(I)alamin adenosyltransferase: LMHCC_1442.
2. Adenosyl cobyrinate a,c diamide => Adenosyl cobyrinate hexaamide. Adenosyl cobyrinate a,c diamide + 4 L-Glutamine + 4 ATP + 4 H2O <=> Adenosyl cobyrinate hexaamide + 4 L-Glutamate + 4 Orthophosphate + 4 ADP (R05225, EC 6.3.5.10). Catalysed by adenosylcobyric acid synthase: cbiP (LMHCC_1443).
3. Adenosyl cobyrinate hexaamide => Adenosyl cobinamide. ATP + Adenosyl cobyrinate hexaamide + (R)-1-Aminopropan-2-ol <=> ADP + Orthophosphate + Adenosyl cobinamide (R07302, EC 6.3.1.10). Catalysed by adenosylcobinamide-phosphate synthase: cbiB (LMHCC_1459).
4. Adenosyl cobinamide => Adenosyl cobinamide phosphate. Adenosyl cobinamide + ATP <=> Adenosyl cobinamide phosphate + ADP (R05221, EC 2.7.1.156). Catalysed by adenosylcobinamide kinase / adenosylcobinamide-phosphate guanylyltransferase: LMHCC_1504. Alternatively: Adenosyl cobinamide + GTP <=> Adenosyl cobinamide phosphate + GDP (R06558, EC 2.7.1.156). Catalysed by adenosylcobinamide kinase / adenosylcobinamide-phosphate guanylyltransferase: LMHCC_1504.
- Alternative to steps 3-4: Adenosyl cobyrinate hexaamide => Adenosyl cobinamide phosphate. Adenosyl cobyrinate hexaamide + D-1-Aminopropan-2-ol O-phosphate + ATP <=> Adenosyl cobinamide phosphate + ADP + Orthophosphate (R06529, EC 6.3.1.10). Catalysed by adenosylcobinamide-phosphate synthase: cbiB.
5. Adenosyl cobinamide phosphate => Adenosine-GDP-cobinamide. Adenosyl cobinamide phosphate + GTP <=> Adenosine-GDP-cobinamide + Diphosphate (R05222, EC 2.7.7.62). Catalysed by adenosylcobinamide kinase / adenosylcobinamide-phosphate guanylyltransferase: LMHCC_1504.
6. New starting compound: Dimethylbenzimidazole => N1-(5-Phospho-alpha-D-ribosyl)-5,6-dimethylbenzimidazole. Reaction R04148. No gene is listed for this step.
7. N1-(5-Phospho-alpha-D-ribosyl)-5,6-dimethylbenzimidazole => alpha-Ribazole. N1-(5-Phospho-alpha-D-ribosyl)-5,6-dimethylbenzimidazole + H2O <=> alpha-Ribazole + Orthophosphate (R04594, EC 3.1.3.73). Catalysed by alpha-ribazole phosphatase: cobC (LMHCC_1502).
8. Adenosine-GDP-cobinamide + alpha-Ribazole => Cobamide coenzyme. Cobamide coenzyme + GMP <=> Adenosine-GDP-cobinamide + alpha-Ribazole (R05223, EC 2.7.8.26). Catalysed by adenosylcobinamide-GDP ribazoletransferase: cobS (LMHCC_1503).

Pimeloyl-ACP biosynthesis, BioC-BioH pathway, malonyl-ACP => pimeloyl-ACP (module M00572, partly present)
1. Malonyl-[acyl-carrier protein] => Malonyl-[acp] methyl ester. Reaction R09543. No gene is listed for this step.
2. Malonyl-[acp] methyl ester => 3-Ketoglutaryl-[acp] methyl ester. Malonyl-[acp] methyl ester + Malonyl-[acyl-carrier protein] <=> 3-Ketoglutaryl-[acp] methyl ester + CO2 + Acyl-carrier protein (R10115, EC 2.3.1.179). Catalysed by 3-oxoacyl-[acyl-carrier-protein] synthase II: fabF (LMHCC_0341).
3. 3-Ketoglutaryl-[acp] methyl ester => 3-Hydroxyglutaryl-[acp] methyl ester. 3-Ketoglutaryl-[acp] methyl ester + NADPH + H+ <=> 3-Hydroxyglutaryl-[acp] methyl ester + NADP+ (R10116, EC 1.1.1.100). Catalysed by 3-oxoacyl-[acyl-carrier protein] reductase: fabG (LMHCC_0750), LMHCC_1175, LMHCC_2706.
4. 3-Hydroxyglutaryl-[acp] methyl ester => Enoylglutaryl-[acp] methyl ester. 3-Hydroxyglutaryl-[acp] methyl ester <=> Enoylglutaryl-[acp] methyl ester + H2O (R10117, EC 4.2.1.59). Catalysed by 3-hydroxyacyl-[acyl-carrier-protein] dehydratase: fabZ (LMHCC_0074).
5. Enoylglutaryl-[acp] methyl ester => Glutaryl-[acp] methyl ester. Enoylglutaryl-[acp] methyl ester + NADPH + H+ <=> Glutaryl-[acp] methyl ester + NADP+ (R10118, EC 1.3.1.10). Catalysed by enoyl-[acyl-carrier protein] reductase I: LMHCC_1653.
6. Glutaryl-[acp] methyl ester => 3-Ketopimeloyl-[acp] methyl ester. Glutaryl-[acp] methyl ester + Malonyl-[acyl-carrier protein] <=> 3-Ketopimeloyl-[acp] methyl ester + CO2 + Acyl-carrier protein (R10119, EC 2.3.1.179). Catalysed by 3-oxoacyl-[acyl-carrier-protein] synthase II: fabF.
7. 3-Ketopimeloyl-[acp] methyl ester => 3-Hydroxypimeloyl-[acp] methyl ester. 3-Ketopimeloyl-[acp] methyl ester + NADPH + H+ <=> 3-Hydroxypimeloyl-[acp] methyl ester + NADP+ (R10120, EC 1.1.1.100). Catalysed by 3-oxoacyl-[acyl-carrier protein] reductase: fabG, LMHCC_1175, LMHCC_2706.
8. 3-Hydroxypimeloyl-[acp] methyl ester => Enoylpimeloyl-[acp] methyl ester. 3-Hydroxypimeloyl-[acp] methyl ester <=> Enoylpimeloyl-[acp] methyl ester + H2O (R10121, EC 4.2.1.59). Catalysed by 3-hydroxyacyl-[acyl-carrier-protein] dehydratase: fabZ.
9. Enoylpimeloyl-[acp] methyl ester => Pimeloyl-[acyl-carrier protein] methyl ester. Enoylpimeloyl-[acp] methyl ester + NADPH + H+ <=> Pimeloyl-[acyl-carrier protein] methyl ester + NADP+ (R10122, EC 1.3.1.10). Catalysed by enoyl-[acyl-carrier protein] reductase I: LMHCC_1653.
10. Pimeloyl-[acyl-carrier protein] methyl ester => Pimeloyl-[acyl-carrier protein]. Reaction R09725. No gene is listed for this step.

Cobalamin biosynthesis, aerobic, uroporphyrinogen III => precorrin 2 => cobyrinate a,c-diamide (module M00925, partly present)
1. Uroporphyrinogen III => Precorrin 2. Reaction R03194 (LMHCC_1450), as in step 1 of module M00924.
2. Precorrin 2 => Precorrin 3A. S-Adenosyl-L-methionine + Precorrin 2 <=> S-Adenosyl-L-homocysteine + Precorrin 3A + H+ (R03948, EC 2.1.1.130). Catalysed by precorrin-2/cobalt-factor-2 C20-methyltransferase: cbiL.
3. Precorrin 3A => Precorrin 3B. Reaction R05217. No gene is listed for this step.
4. Precorrin 3B => Precorrin 4. S-Adenosyl-L-methionine + Precorrin 3B <=> S-Adenosyl-L-homocysteine + Precorrin 4 (R05180, EC 2.1.1.131). Catalysed by precorrin-3B C17-methyltransferase / cobalt-factor III methyltransferase: cbiH.
5. Precorrin 4 => Precorrin 5. S-Adenosyl-L-methionine + Precorrin 4 <=> S-Adenosyl-L-homocysteine + Precorrin 5 (R05181, EC 2.1.1.133). Catalysed by precorrin-4/cobalt-precorrin-4 C11-methyltransferase: cbiF.
6. Precorrin 5 => Precorrin 6X. Reaction R05219. No gene is listed for this step.
7. Precorrin 6X => Precorrin 6Y. Precorrin 6Y + NADP+ <=> Precorrin 6X + NADPH + H+ (R05150, EC 1.3.1.54). Catalysed by precorrin-6A/cobalt-precorrin-6A reductase: cbiJ.
8. Precorrin 6Y => Precorrin 8X. Reaction R05149. No gene is listed for this step.
9. Precorrin 8X <=> Hydrogenobyrinate (R05177, EC 5.4.99.61). Catalysed by precorrin-8X/cobalt-precorrin-8 methylmutase: cbiC.
10. Hydrogenobyrinate => Hydrogenobyrinate a,c diamide. Hydrogenobyrinate + 2 L-Glutamine + 2 ATP + 2 H2O <=> Hydrogenobyrinate a,c diamide + 2 Orthophosphate + 2 L-Glutamate + 2 ADP (R05224, EC 6.3.5.9). Catalysed by cobyrinic acid a,c-diamide synthase: cbiA.
11. Hydrogenobyrinate a,c diamide => Cob(II)yrinate a,c diamide. Reaction R05227. No gene is listed for this step.

De novo pyrimidine biosynthesis, glutamine (+ PRPP) => UMP (module M00051, partly present)
1. L-Glutamine => Carbamoyl phosphate. 2 ATP + L-Glutamine + HCO3- + H2O <=> 2 ADP + Orthophosphate + L-Glutamate + Carbamoyl phosphate (R00575, EC 6.3.5.5). Catalysed by carbamoyl-phosphate synthase large subunit: carB (LMHCC_0721); carbamoyl-phosphate synthase small subunit: carA (LMHCC_0720).
2. Carbamoyl phosphate => N-Carbamoyl-L-aspartate. Carbamoyl phosphate + L-Aspartate <=> Orthophosphate + N-Carbamoyl-L-aspartate (R01397, EC 2.1.3.2). Catalysed by aspartate carbamoyltransferase catalytic subunit: pyrB (LMHCC_0718).
3. N-Carbamoyl-L-aspartate => (S)-Dihydroorotate. (S)-Dihydroorotate + H2O <=> N-Carbamoyl-L-aspartate (R01993, EC 3.5.2.3). Catalysed by dihydroorotase: LMHCC_0719.
4. (S)-Dihydroorotate => Orotate. (S)-Dihydroorotate + NAD+ <=> Orotate + H+ + NADH (R01869, EC 1.3.1.14). Catalysed by dihydroorotate dehydrogenase electron transfer subunit: LMHCC_0722; dihydroorotate dehydrogenase (NAD+) catalytic subunit: LMHCC_0723.
5. Orotate + 5-Phospho-alpha-D-ribose 1-diphosphate => Orotidine 5'-phosphate. Orotidine 5'-phosphate + Diphosphate <=> Orotate + 5-Phospho-alpha-D-ribose 1-diphosphate (R01870, EC 2.4.2.10). Catalysed by orotate phosphoribosyltransferase: pyrE (LMHCC_0725).
6. Orotidine 5'-phosphate => UMP. Orotidine 5'-phosphate <=> UMP + CO2 (R00965, EC 4.1.1.23). Catalysed by orotidine-5'-phosphate decarboxylase: pyrF (LMHCC_0724).

Glutathione biosynthesis, glutamate => glutathione (module M00118, partly present)
1. L-Glutamate => gamma-L-Glutamyl-L-cysteine. ATP + L-Glutamate + L-Cysteine <=> ADP + Orthophosphate + gamma-L-Glutamyl-L-cysteine (R00894, EC 6.3.2.2). Catalysed by glutamate---cysteine ligase: gshAB (LMHCC_2753).
2. gamma-L-Glutamyl-L-cysteine => Glutathione. ATP + gamma-L-Glutamyl-L-cysteine + Glycine <=> ADP + Orthophosphate + Glutathione (R00497, EC 6.3.2.3). Catalysed by glutamate---cysteine ligase / glutathione synthase: gshAB.

Further reactions
- 5-Amino-6-(5'-phospho-D-ribitylamino)uracil => 5-Amino-6-(1-D-ribitylamino)uracil. 5-Amino-6-(5'-phospho-D-ribitylamino)uracil + H2O <=> 5-Amino-6-(1-D-ribitylamino)uracil + Orthophosphate (R07280, EC 3.1.3.104). Catalysed by 5-amino-6-(5-phospho-D-ribitylamino)uracil phosphatase: LMHCC_0280.
- Riboflavin => FMN. ATP + Riboflavin <=> ADP + FMN (R00549, EC 2.7.1.26). Catalysed by riboflavin kinase / FMN adenylyltransferase: ribF (LMHCC_1241).
- FMN => FAD. ATP + FMN <=> Diphosphate + FAD (R00161, EC 2.7.7.2). Catalysed by riboflavin kinase / FMN adenylyltransferase: ribF.
- Adenylyl-[sulfur-carrier protein] => Thiocarboxy-[sulfur-carrier protein]. [Enzyme]-S-sulfanylcysteine + Adenylyl-[sulfur-carrier protein] + Reduced acceptor <=> AMP + Thiocarboxy-[sulfur-carrier protein] + [Enzyme]-cysteine + Acceptor (R07461, EC 2.8.1.4). Catalysed by tRNA uracil 4-sulfurtransferase: thiI (LMHCC_0970).
- 4-Amino-2-methyl-5-(phosphooxymethyl)pyrimidine => 4-Amino-5-hydroxymethyl-2-methylpyrimidine diphosphate. ATP + 4-Amino-2-methyl-5-(phosphooxymethyl)pyrimidine <=> ADP + 4-Amino-5-hydroxymethyl-2-methylpyrimidine diphosphate (R04509, EC 2.7.4.7). Catalysed by hydroxymethylpyrimidine/phosphomethylpyrimidine kinase: thiD (LMHCC_2316).
- 4-Amino-5-hydroxymethyl-2-methylpyrimidine diphosphate + 2-(2-Carboxy-4-methylthiazol-5-yl)ethyl phosphate => Thiamin monophosphate. 4-Amino-5-hydroxymethyl-2-methylpyrimidine diphosphate + 2-(2-Carboxy-4-methylthiazol-5-yl)ethyl phosphate <=> Thiamin monophosphate + Diphosphate + CO2 (R10712, EC 2.5.1.3). Catalysed by thiamine-phosphate pyrophosphorylase: thiE (LMHCC_2315).
- 2-Methoxy-6-all-trans-polyprenyl-1,4-benzoquinol => 5-Methoxy-2-methyl-3-(all-trans-polyprenyl)benzene-1,4-diol. S-Adenosyl-L-methionine + 2-Methoxy-6-all-trans-polyprenyl-1,4-benzoquinol <=> S-Adenosyl-L-homocysteine + 5-Methoxy-2-methyl-3-(all-trans-polyprenyl)benzene-1,4-diol (R09737, EC 2.1.1.201). Catalysed by demethylmenaquinone methyltransferase / 2-methoxy-6-polyprenyl-1,4-benzoquinol methylase: menG.
- D-Fructose 6-phosphate => D-Mannose 6-phosphate. D-Mannose 6-phosphate <=> D-Fructose 6-phosphate (R00772, EC 5.3.1.8). Catalysed by mannose-6-phosphate isomerase: manA (LMHCC_0436).
- 7,8-Dihydroneopterin => 6-(Hydroxymethyl)-7,8-dihydropterin. 7,8-Dihydroneopterin <=> Glycolaldehyde + 6-(Hydroxymethyl)-7,8-dihydropterin (R03504, EC 4.1.2.25). Catalysed by 7,8-dihydroneopterin aldolase/epimerase/oxygenase: folB (LMHCC_2417).
- 6-(Hydroxymethyl)-7,8-dihydropterin => Dihydropteroate. 6-(Hydroxymethyl)-7,8-dihydropterin + 4-Aminobenzoate <=> Dihydropteroate + H2O (R03066, EC 2.5.1.15). Catalysed by dihydropteroate synthase: folP (LMHCC_2418).
- 6-Hydroxymethyl-7,8-dihydropterin diphosphate => Dihydropteroate. 6-Hydroxymethyl-7,8-dihydropterin diphosphate + 4-Aminobenzoate <=> Diphosphate + Dihydropteroate (R03067, EC 2.5.1.15). Catalysed by dihydropteroate synthase: folP.
- Dihydropteroate => Dihydrofolate. ATP + Dihydropteroate + L-Glutamate <=> ADP + Orthophosphate + Dihydrofolate (R02237, EC 6.3.2.12, 6.3.2.17). Catalysed by dihydrofolate synthase / folylpolyglutamate synthase: LMHCC_1018.
- Dihydrofolate <=> Tetrahydrofolate. Tetrahydrofolate + NAD+ <=> Dihydrofolate + NADH + H+ (R00936, EC 1.5.1.3). Catalysed by dihydrofolate reductase: folA (LMHCC_0683).
- Dihydrofolate <=> Tetrahydrofolate. Tetrahydrofolate + NADP+ <=> Dihydrofolate + NADPH + H+ (R00939, EC 1.5.1.3). Catalysed by dihydrofolate reductase: folA.
- D-Glucose 1-phosphate => UDP-glucose. UTP + D-Glucose 1-phosphate <=> Diphosphate + UDP-glucose (R00289, EC 2.7.7.9). Catalysed by UTP--glucose-1-phosphate uridylyltransferase: galU (LMHCC_1549).
- 2-Oxo-3-hydroxy-4-phosphobutanoate <=> O-Phospho-4-hydroxy-L-threonine. O-Phospho-4-hydroxy-L-threonine + 2-Oxoglutarate <=> 2-Oxo-3-hydroxy-4-phosphobutanoate + L-Glutamate (R05085, EC 2.6.1.52). Catalysed by phosphoserine aminotransferase: serC (LMHCC_2696).
- Thiamine => Thiamin diphosphate. ATP + Thiamine <=> AMP + Thiamin diphosphate (R00619, EC 2.7.6.2). Catalysed by thiamine pyrophosphokinase: LMHCC_0740.
- D-Ribose 5-phosphate + D-Glyceraldehyde 3-phosphate + L-Glutamine => Pyridoxal phosphate. D-Ribose 5-phosphate + D-Glyceraldehyde 3-phosphate + L-Glutamine <=> Pyridoxal phosphate + L-Glutamate + 3 H2O + Orthophosphate (R10089, EC 4.3.3.6). Catalysed by pyridoxal 5'-phosphate synthase pdxS subunit: LMHCC_0448; pyridoxal 5'-phosphate synthase pdxT subunit: LMHCC_0447.
- Chorismate => 4-Amino-4-deoxychorismate. Chorismate + L-Glutamine <=> 4-Amino-4-deoxychorismate + L-Glutamate (R01716, EC 2.6.1.85). Catalysed by para-aminobenzoate synthetase / 4-amino-4-deoxychorismate lyase: LMHCC_2782.
- 4-Amino-4-deoxychorismate => 4-Aminobenzoate. 4-Amino-4-deoxychorismate <=> 4-Aminobenzoate + Pyruvate (R05553, EC 4.1.3.38). Catalysed by para-aminobenzoate synthetase / 4-amino-4-deoxychorismate lyase: LMHCC_2782.
- Phylloquinone => Phylloquinol. Phylloquinone + NADH + H+ <=> Phylloquinol + NAD+ (R03816, EC 1.6.5.2). Catalysed by NAD(P)H dehydrogenase (quinone): LMHCC_0769; NAD(P)H dehydrogenase (quinone): LMHCC_2190.
- Heme => Heme O. Heme + H2O + trans,trans-Farnesyl diphosphate <=> Heme O + Diphosphate (R07411, EC 2.5.1.141). Catalysed by heme o synthase: cyoE (LMHCC_0503).
- Heme O => Heme A. Heme O + H2O + 2 Acceptor <=> Heme A + 2 Reduced acceptor (R07412, EC 1.17.99.9). Catalysed by heme a synthase: LMHCC_0502.
- GTP => 7,8-Dihydroneopterin 3'-triphosphate. GTP + H2O <=> 7,8-Dihydroneopterin 3'-triphosphate + Formate (R00424, EC 3.5.4.16). Catalysed by GTP cyclohydrolase IA: folE (LMHCC_0623).
- 4-Methyl-5-(2-phosphooxyethyl)thiazole + 4-Amino-5-hydroxymethyl-2-methylpyrimidine diphosphate => Thiamin monophosphate. 4-Amino-5-hydroxymethyl-2-methylpyrimidine diphosphate + 4-Methyl-5-(2-phosphooxyethyl)thiazole <=> Diphosphate + Thiamin monophosphate (R03223, EC 2.5.1.3). Catalysed by thiamine-phosphate pyrophosphorylase: thiE.
- Menaquinone => Menaquinol. Menaquinone + H+ + NADH <=> Menaquinol + NAD+ (R02964, EC 1.6.5.2). Catalysed by NAD(P)H dehydrogenase (quinone): LMHCC_0769; NAD(P)H dehydrogenase (quinone): LMHCC_2190.
- NAD+ => NADP+. ATP + NAD+ <=> ADP + NADP+ (R00104, EC 2.7.1.23). Catalysed by NAD+ kinase: LMHCC_0976, LMHCC_1655.
- Dihydrofolate <=> Folate. Dihydrofolate + NAD+ <=> Folate + NADH + H+ (R02235, EC 1.5.1.3). Catalysed by dihydrofolate reductase: folA.
- Folate => Tetrahydrofolate. Tetrahydrofolate + 2 NAD+ <=> Folate + 2 NADH + 2 H+ (R00937, EC 1.5.1.3). Catalysed by dihydrofolate reductase: folA.
- Tetrahydrofolate <=> THF-L-glutamate. ATP + Tetrahydrofolate + L-Glutamate <=> ADP + Orthophosphate + THF-L-glutamate (R00942, EC 6.3.2.17). Catalysed by dihydrofolate synthase / folylpolyglutamate synthase: LMHCC_1018.
- Folate => Tetrahydrofolate. Tetrahydrofolate + 2 NADP+ <=> Folate + 2 NADPH + 2 H+ (R00940, EC 1.5.1.3). Catalysed by dihydrofolate reductase: folA.
- Dihydrofolate <=> Folate. Dihydrofolate + NADP+ <=> Folate + NADPH + H+ (R02236, EC 1.5.1.3). Catalysed by dihydrofolate reductase: folA.
- Thiamine => 5-(2-Hydroxyethyl)-4-methylthiazole + 4-Amino-5-hydroxymethyl-2-methylpyrimidine. Thiamine + H2O <=> 4-Amino-5-hydroxymethyl-2-methylpyrimidine + 5-(2-Hydroxyethyl)-4-methylthiazole + H+ (R02133, EC 3.5.99.2). Catalysed by thiaminase (transcriptional activator TenA): LMHCC_2318.
- 4-Amino-5-hydroxymethyl-2-methylpyrimidine => 4-Amino-2-methyl-5-(phosphooxymethyl)pyrimidine. ATP + 4-Amino-5-hydroxymethyl-2-methylpyrimidine <=> ADP + 4-Amino-2-methyl-5-(phosphooxymethyl)pyrimidine (R03471, EC 2.7.1.49). Catalysed by hydroxymethylpyrimidine/phosphomethylpyrimidine kinase: thiD.
- 5-(2-Hydroxyethyl)-4-methylthiazole => 4-Methyl-5-(2-phosphooxyethyl)thiazole. ATP + 5-(2-Hydroxyethyl)-4-methylthiazole <=> ADP + 4-Methyl-5-(2-phosphooxyethyl)thiazole (R04448, EC 2.7.1.50). Catalysed by hydroxyethylthiazole kinase: thiM (LMHCC_2317).
- Enzyme N6-(dihydrolipoyl)lysine <=> Enzyme N6-(lipoyl)lysine. Enzyme N6-(dihydrolipoyl)lysine + NAD+ <=> Enzyme N6-(lipoyl)lysine + NADH + H+ (R07618, EC 1.8.1.4). Catalysed by dihydrolipoyl dehydrogenase: lpdA (LMHCC_1200), lpdA (LMHCC_1572).
- Pyridoxal <=> Pyridoxal phosphate. ATP + Pyridoxal <=> ADP + Pyridoxal phosphate (R00174, EC 2.7.1.35). Catalysed by pyridoxine kinase: thiD (LMHCC_1968).
- L-Methionine => S-Adenosyl-L-methionine. Orthophosphate + Diphosphate + S-Adenosyl-L-methionine <=> ATP + L-Methionine + H2O (R00177, EC 2.5.1.6). Catalysed by S-adenosylmethionine synthetase: metK (LMHCC_0901).
- Nicotinamide => Nicotinate. Nicotinamide + H2O <=> Nicotinate + Ammonia (R01268, EC 3.5.1.19). Catalysed by nicotinamidase/pyrazinamidase: LMHCC_0022.
- Nicotinate => Nicotinate D-ribonucleotide. Nicotinate D-ribonucleotide + Diphosphate + ADP + Orthophosphate <=> Nicotinate + 5-Phospho-alpha-D-ribose 1-diphosphate + ATP + H2O + H+ (R01724, EC 6.3.4.21). Catalysed by nicotinate phosphoribosyltransferase: pncB (LMHCC_1541).
- Cob(I)alamin => Cobamide coenzyme. ATP + Cob(I)alamin <=> Triphosphate + Cobamide coenzyme (R01492, EC 2.5.1.154, 2.5.1.17). Catalysed by cob(I)alamin adenosyltransferase: LMHCC_1442; ethanolamine utilization cobalamin adenosyltransferase: LMHCC_1469.
- Pyridoxine <=> Pyridoxine phosphate. ATP + Pyridoxine <=> ADP + Pyridoxine phosphate (R01909, EC 2.7.1.35). Catalysed by pyridoxine kinase: thiD.
- L-Cysteine => [Enzyme]-S-sulfanylcysteine. [Enzyme]-cysteine + L-Cysteine <=> [Enzyme]-S-sulfanylcysteine + L-Alanine (R07460, EC 2.8.1.7). Catalysed by cysteine desulfurase: LMHCC_0538, LMHCC_0969, LMHCC_1056.
- Octanoic acid => [Lipoyl-carrier protein E2]-N6-octanoyl-L-lysine. ATP + Octanoic acid + Lipoyl-carrier protein E2 <=> [Lipoyl-carrier protein E2]-N6-octanoyl-L-lysine + AMP + Diphosphate (R12429, EC 6.3.1.20). Catalysed by lipoate---protein ligase: LMHCC_1691, LMHCC_1864.
- 7,8-Dihydrobiopterin => Tetrahydrobiopterin. Tetrahydrobiopterin + NADP+ <=> 7,8-Dihydrobiopterin + NADPH + H+ (R11765, EC 1.5.1.3). Catalysed by dihydrofolate reductase: folA.
- THF-polyglutamate <=> THF-polyglutamate. ATP + THF-polyglutamate(n) + L-Glutamate <=> ADP + Orthophosphate + THF-polyglutamate(n+1) (R04241, EC 6.3.2.17). Catalysed by dihydrofolate synthase / folylpolyglutamate synthase: LMHCC_1018.

Other genes on the map
- folK (LMHCC_2416): 2-amino-4-hydroxy-6-hydroxymethyldihydropteridine pyrophosphokinase [K00950; EC 2.7.6.3]

Modules complete in this genome
- Adenine ribonucleotide biosynthesis, IMP => ADP,ATP (M00049)
- Pyrimidine ribonucleotide biosynthesis, UMP => UDP/UTP,CDP/CTP (M00052)
- C1-unit interconversion, prokaryotes (M00140)
- NAD biosynthesis, aspartate => quinolinate => NAD (M00115)
- Menaquinone biosynthesis, chorismate (+ polyprenyl-PP) => menaquinol (M00116)
- Pantothenate biosynthesis, valine/L-aspartate => pantothenate (M00119)
- Coenzyme A biosynthesis, pantothenate => CoA (M00120)
- Molybdenum cofactor biosynthesis, GTP => molybdenum cofactor (M00880)
- Heme biosynthesis, bacteria, glutamyl-tRNA => coproporphyrin III => heme (M00926)
- Pyridoxal phosphate biosynthesis, R5P + glyceraldehyde-3P + glutamine => pyridoxal-P (M00916)
- Cobalamin biosynthesis, anaerobic, uroporphyrinogen III => sirohydrochlorin => cobyrinate a,c-diamide (M00924)
